Pathway: beta-Lactam resistance - Yersinia hibernica LC20
KEGG pathway yel01501
Organism: Yersinia hibernica LC20 (Prokaryotes > Bacteria > Enterobacteria > Yersinia)
Derived from the reference map by orthology, which does not show that the pathway is active here.
Only part of this genome's gene assignments is listed here.
Class: Human Diseases > Drug resistance: antimicrobial

## Interactions and regulation (reference wiring, genes placed by orthology)
LC20_03450 [ompF] activates beta-Lactam antibiotics.
beta-Lactam antibiotics inhibits LC20_00270 [mrcA], LC20_01606 [mrdA], LC20_03167 [ftsI]/LC20_04510 [ftsI] and the complex of LC20_01437 [acrB] + LC20_01438 [acrA] + LC20_00800 [tolC]/LC20_01237 [oprM]/LC20_04366 [oprM].
beta-Lactam antibiotics indirectly activates LC20_01381 [ampG] and oppD group (oppD, LC20_02549 [oppA], LC20_02842 [oppA], LC20_07670 [oppA], LC20_02550 [oppB], LC20_07675 [oppC], LC20_02554 [oppF]).
oppD group indirectly activates LC20_00855 [nagZ]/LC20_03328 [nagZ].
LC20_01381 [ampG] indirectly activates LC20_00855 [nagZ]/LC20_03328 [nagZ].
LC20_03631 [ompC] activates beta-Lactam antibiotics.
LC20_03056 [ampC] inhibits beta-Lactam antibiotics.

## Genes
LC20_00855: glycosyl hydrolase [K01207; EC 3.2.1.52]
LC20_03328: beta-N-acetylhexosaminidase [K01207; EC 3.2.1.52]
LC20_03056: class C beta-lactamase [K01467; EC 3.5.2.6]
LC20_01438: efflux RND transporter periplasmic adaptor subunit [K03585]
LC20_03167: peptidoglycan glycosyltransferase FtsI [K03587; EC 3.4.16.4]
LC20_04510: peptidoglycan glycosyltransferase FtsI [K03587; EC 3.4.16.4]
LC20_00270: carboxypeptidase/penicillin-binding protein 1A [K05366; EC 2.4.99.28, 3.4.16.4]
LC20_01606: penicillin-binding protein 2 [K05515; EC 3.4.16.4]
LC20_01381: muropeptide transporter AmpG [K08218]
LC20_03631: porin OmpC [K09475]
LC20_03450: porin OmpC [K09476]
LC20_02554: oligopeptide ABC transporter ATP-binding protein OppF [K10823]
LC20_00800: outer membrane channel protein TolC [K12340]
LC20_02549: oligopeptide ABC transporter substrate-binding protein OppA [K15580]
LC20_02842: oligopeptide ABC transporter substrate-binding protein OppA [K15580]
LC20_07670: oligopeptide ABC transporter substrate-binding protein OppA [K15580]
LC20_02550: oligopeptide ABC transporter permease OppB [K15581]
LC20_07675: oligopeptide ABC transporter permease OppC [K15582]
oppD (LC20_02553): oligopeptide ABC transporter ATP-binding protein OppD [K15583]
LC20_01437: aminoglycoside/multidrug transporter permease [K18138]
LC20_01237: transporter [K18139]
LC20_04366: RND transporter [K18139]
